ecoli_k12_genome (kshitijtandon/fisabio-gapseq-workshop): nitrate reduction X (dissimilatory, periplasmic)
Organism: an organism or community that the file does not name
9 reactions and 4 genes.

- Glycerol-3-phosphate + Menaquinone 7 → Glycerone-phosphate + mql7 in the cytosol. glycerol-3-phosphate dehydrogenase (menaquinone 7) (EC 1.1.5.3), encoded by NP_416744.1 and NP_416745.1 and NP_416746.1.
- Nitrate + 2 Ferrocytochrome b → H2O + Nitrite + 2 Ferricytochrome b in the cytosol. ferrocytochrome-b:nitrate oxidoreductase (EC 1.9.6.1), encoded by NP_416707.4. KEGG R00792; MetaNetX MNXR106688.
- Glycerol-3-phosphate + Ubiquinone-8 → Glycerone-phosphate + Ubiquinol-8 in the cytosol. sn-glycerol 3-phosphate:ubiquinone-8 oxidoreductase (EC 1.1.5.3), encoded by NP_416744.1 and NP_416745.1 and NP_416746.1.
- Glycerol-3-phosphate + Menaquinone 8 → Glycerone-phosphate + Menaquinol 8 in the cytosol. glycerol-3-phosphate dehydrogenase (menaquinone-8) (EC 1.1.5.3), encoded by NP_416744.1 and NP_416745.1 and NP_416746.1.
- Glycerol-3-phosphate + 2-Demethylmenaquinone 8 → Glycerone-phosphate + 2-Demethylmenaquinol 8 in the cytosol. anaerobic glycerol-3-phosphate dehydrogenase (EC 1.1.5.3), encoded by NP_416744.1 and NP_416745.1 and NP_416746.1.
- 2 H+ + Nitrate + 2 Ferrocytochrome → H2O + Nitrite + 2 Ferricytochrome in the cytosol. Ferrocytochrome:nitrate oxidoreductase (EC 1.9.6.1), encoded by NP_416707.4.
- Glycerol-3-phosphate + methylmenaquinone 7 → Glycerone-phosphate + methymenaquinol 7 in the cytosol. glycerol-3-phosphate dehydrogenase (methylmenaquinone 7) (EC 1.1.5.3), encoded by NP_416744.1 and NP_416745.1 and NP_416746.1.
- Glycerol-3-phosphate + Q → Glycerone-phosphate + QH2 in the cytosol. sn-glycerol 3-phosphate:ubiquinone oxidoreductase (EC 1.1.5.3), encoded by NP_416744.1 and NP_416745.1 and NP_416746.1.
- Glycerol-3-phosphate + Chinone → Glycerone-phosphate + Quinol in the cytosol. sn-glycerol 3-phosphate:quinone oxidoreductase (EC 1.1.5.3), encoded by NP_416744.1 and NP_416745.1 and NP_416746.1.